One subsystem of MegaModel for ASV00190;seqs=154591;samples=417 from 1 members (ModelSEED/MicrobiomeNotebooks), a genome-scale metabolic model of Clostridium sp. SS2/1: 19 reactions and 26 genes.
The model file names no subsystems; reactions are grouped by the subsystem or pathway that their identifiers have in BiGG, VMH, KEGG or MetaCyc, so a group may be only a fragment of its pathway.

- L-aspartate + IMP + GTP => N6-(1,2-Dicarboxyethyl)-AMP + GDP + 2 H+ + phosphate in the cytosol. Adenylosuccinate Synthase (EC 6.3.4.4), encoded by 411484.7.1407.peg. Rhea 15756; KEGG R01135; MetaNetX MNXR95495.
- N6-(1,2-Dicarboxyethyl)-AMP <=> Fumarate + AMP in the cytosol. adenylsuccinate lyase (EC 4.3.2.2), encoded by 411484.7.peg.1930. Rhea 16856; KEGG R01083; MetaNetX MNXR95493.
- (S)-2-[5-Amino-1-(5-phospho-D-ribosyl)imidazole-4-carboxamido]succinate <=> 5-Amino-1-(5-Phospho-D-ribosyl)imidazole-4-carboxamide + Fumarate in the cytosol. adenylosuccinate lyase (EC 4.3.2.2), encoded by 411484.7.peg.1930. MetaNetX MNXR95494.
- 10-Formyltetrahydrofolate + 5-Amino-1-(5-Phospho-D-ribosyl)imidazole-4-carboxamide <=> 5-Formamido-1-(5-phospho-D-ribosyl)imidazole-4-carboxamide + 5,6,7,8-Tetrahydrofolate in the cytosol. Phosphoribosylaminoimidazolecarboxamide Formyltransferase (EC 2.1.2.3), encoded by 411484.7.888_12.peg. Rhea 22195; KEGG R04560; MetaNetX MNXR95639.
- H2O + IMP <=> 5-Formamido-1-(5-phospho-D-ribosyl)imidazole-4-carboxamide in the cytosol. IMP Cyclohydrolase (EC 2.1.2.3, 3.5.4.10), encoded by 411484.7.887.peg. Rhea 18448; KEGG R01127; MetaNetX MNXR100783.
- (S)-dihydroorotate + Fumarate => Orotate + Succinate in the cytosol. Fumarate dependent DHORD (EC 1.3.98.1), encoded by 411484.7.1304_8.peg.
- L-aspartate + Carbamoyl phosphate => N-Carbamoyl-L-aspartate + H+ + phosphate in the cytosol. aspartate carbamoyltransferase (EC 2.1.3.2), encoded by 411484.7.326_5.peg. Rhea 20016; KEGG R01397; MetaNetX MNXR96080.
- (S)-dihydroorotate + H2O <=> N-Carbamoyl-L-aspartate + H+ in the cytosol. Dihydroorotase (EC 3.5.2.3), encoded by 411484.7.2007_6.peg. Rhea 24299; KEGG R01993; MetaNetX MNXR97428.
- ATP + L-glutamine + H2O + UTP => ADP + CTP + L-glutamate + 2 H+ + phosphate in the cytosol. CTP Synthase (Glutamine) (EC 6.3.4.2), encoded by 411484.7.127_19.peg. Rhea 26429; KEGG R00573; MetaNetX MNXR96945.
- (S)-dihydroorotate + O2 => Hydrogen peroxide + Orotate in the cytosol. (S)-Dihydroorotateoxygen oxidoreductase (EC 1.3.3.1), encoded by (411484.7.peg.1289 and 411484.7.peg.1290) or (411484.7.peg.1289 and 411484.7.peg.1304). MetaNetX MNXR1569.
- L-glutamine + H2O + 5-Phospho-alpha-D-ribose 1-diphosphate => 5-Phospho-beta-D-ribosylamine + L-glutamate + Diphosphate in the cytosol. Glutamine Phosphoribosyldiphosphate Amidotransferase (EC 2.4.2.14), encoded by 411484.7.1929.peg. Rhea 14908; KEGG R01072; MetaNetX MNXR100287.
- H2O + IMP + NAD+ => H+ + NADH + Xanthosine 5-phosphate in the cytosol. IMP Dehydrogenase (EC 1.1.1.205), encoded by 411484.7.1863_19.peg. Rhea 11711; KEGG R01130; MetaNetX MNXR100830.
- Xanthosine 5-phosphate + ATP + L-glutamine + H2O => AMP + L-glutamate + GMP + 2 H+ + Diphosphate in the cytosol. GMP Synthase (EC 6.3.5.2), encoded by 411484.7.1288_17.peg or 411484.7.1301_17.peg. Rhea 11683; KEGG R01231; MetaNetX MNXR100384.
- dATP + GMP <=> dADP + GDP in the cytosol. guanylate kinase (GMPdATP) (EC 2.7.4.8), encoded by 411484.7.peg.2327. MetaNetX MNXR69139.
- Orotidine 5-phosphate + H+ => CO2 + UMP in the cytosol. Orotidine-5-Phosphate Decarboxylase (EC 4.1.1.23), encoded by 411484.7.1291_14.peg. Rhea 11599; KEGG R00965; MetaNetX MNXR102190.
- 5-amino-1-(5-phospho-D-ribosyl)imidazole-4-carboxylate + L-aspartate + ATP => (S)-2-[5-Amino-1-(5-phospho-D-ribosyl)imidazole-4-carboxamido]succinate + ADP + H+ + phosphate in the cytosol. phosphoribosylaminoimidazolesuccinocarboxamide synthase (EC 6.3.2.6), encoded by 411484.7.2863_10.peg. MetaNetX MNXR103158.
- ATP + N2-Formyl-N1-(5-phospho-D-ribosyl)glycinamide + L-glutamine + H2O => ADP + 2-(Formamido)-N1-(5-phospho-D-ribosyl)acetamidine + L-glutamate + H+ + phosphate in the cytosol. Phosphoribosylformylglycinamidine Synthase (EC 6.3.5.3), encoded by 411484.7.1325_5_6.peg or 411484.7.1325_5_6.peg. MetaNetX MNXR103165.
- 2-(Formamido)-N1-(5-phospho-D-ribosyl)acetamidine + ATP => ADP + 5-amino-1-(5-phospho-D-ribosyl)imidazole + 2 H+ + phosphate in the cytosol. phosphoribosylaminoimidazole synthase (EC 6.3.3.1), encoded by 411484.7.1281_8.peg. MetaNetX MNXR103157.
- alpha-D-Ribose 5-phosphate + uracil <=> Pseudouridine 5-phosphate + H2O in the cytosol. yUMP synthetase (EC 4.2.1.70), encoded by 411484.7.peg.1546 and 411484.7.peg.2084 and 411484.7.peg.2321 and 411484.7.peg.2324 and 411484.7.peg.343 and 411484.7.peg.609. MetaNetX MNXR70083.

Genes: 411484.7.peg.1930, 411484.7.1407.peg, 411484.7.888_12.peg, 411484.7.326_5.peg, 411484.7.127_19.peg, 411484.7.1304_8.peg, 411484.7.peg.1289, 411484.7.peg.1290, 411484.7.peg.1304, 411484.7.2007_6.peg, 411484.7.peg.2327, 411484.7.1929.peg, 411484.7.1288_17.peg, 411484.7.1301_17.peg, 411484.7.887.peg, 411484.7.1863_19.peg, 411484.7.1291_14.peg, 411484.7.1281_8.peg, 411484.7.2863_10.peg, 411484.7.1325_5_6.peg, 411484.7.peg.1546, 411484.7.peg.2084, 411484.7.peg.2321, 411484.7.peg.2324, 411484.7.peg.343, 411484.7.peg.609

Subsystem: Purine and Pyrimidine Biosynthesis